One subsystem of Path2Models BMID000000141549, a genome-scale metabolic model of Aquifex aeolicus (strain VF5): 1 reaction and 1 gene.
The model assigns no subsystems; reactions are grouped by the KEGG pathway of their KEGG reaction, so a group may be only a fragment of its pathway. Arrows are two-way because the pipeline did not curate directions.

1. 4-Nitrophenyl phosphate phosphohydrolase, EC 3.1.3.1, 3.1.3.2, 3.1.3.41
   H2O + 4-nitrophenyl phosphate <=> H(+) + 4-nitrophenolate + phosphate  (intracellular)
   Genes: aq_966
   KEGG R03024

Subsystem: Aminobenzoate degradation